4E07 (sirno/niche_expansion_data): Exchange and demand reactions
Organism: an organism or community that the file does not name
166 reactions.

Boundary reactions, extracellular space, both ways: D-Glucose; H2O; 2',3'-Cyclic AMP; 2',3'-Cyclic CMP; 2',3'-Cyclic GMP; 2',3'-Cyclic UMP; H+; 2 Hydroxymethyl phenol; 2-Phosphoglycolate; L-Leucine; 3'-AMP; 3'-cmp; 3'-GMP; 3 Hydroxyphenylacetic acid; 3-Methylbutanoic acid; 3'-UMP; L-Alanine; Chloride; 5-Dehydro-D-gluconate; L-Arabinose; Acetaldehyde; N-Acetyl-D-glucosamine; Acetate; Choline; Phosphate; R Acetoin; Adenosine; Ammonium; L-Asparagine; D-Alanine; L-Glutamine; Glycine; L-Threonine; L-Arginine; Cys-Gly; Maltose; Maltotriose; N-Acetyl-D-glucosamine(anhydrous)N-Acetylmuramic acid; D Arabinose; Fe3+; L-Lysine; Ornithine; L-Aspartate; Potassium; L-Proline; Methanol; Butanesulfonate; Butyrate (n-C4:0); Benzyl alcohol; Calcium; Choline sulfate; Citrate; Magnesium; Mn2+; Co2+; Zinc; Succinate; Formate; CO2; Coniferol; Carbon monoxide; P-Cresol; Cu2+; Cu+; O2; L-Glutamate; Cytidine; Diacetyl; Decanoate (n-C10:0); D-Lactate; Deoxyribose; D-Serine; Ethanolamine; Ethanesulfonate; Ethanol; H2; Fe2+; Fe(III)dicitrate; Enterochelin; Fe-enterobactin; D-Fructose; Sn-Glycero-3-phosphocholine; Sn-Glycero-3-phospho-1-inositol; Glycerophosphoserine; D-Galactose; D-Galactarate; D-Glucosamine; Reduced glutathione; D-Glucuronate; Glycerol 3-phosphate; Glycine betaine; Glycerol 2-phosphate; Glycerol; Guanosine; Guanine; Hydrogen sulfide; 3-hydroxycinnamic acid; Protoheme; Hexanesulfonate; L-Histidine; 4-Hydroxyphenylacetate; 3-(3-hydroxy-phenyl)propionate; Hypoxanthine; Taurine; L-Isoleucine; Myo-Inositol; Isethionic acid; KDO(2)-lipid IV(A); Lactose; L-Cysteate; KDO(2)-lipid (A); D-Malate; Maltoheptaose; Maltohexaose; Maltopentaose; Maltotetraose; D-Mannose; Melibiose; L-Methionine; L Methionine S oxide; L methionine R oxide; Molybdate; Undecaprenyl diphosphate; Methanesulfonate; Nitrous oxide; NMN; Nitrite; Nitrate; Nitric oxide; Uridine; Undecaprenyl diphosphate galactose-rhamnose-mannose-abequose-acetyl; Octanoate (n-C8:0); Phenylacetic acid; Propionate (n-C3:0); L-Prolinylglycine; Putrescine; Pyridoxine; Pyruvate; Sulfate; L-Valine; Raffinose; Spermidine; Urea; D-Ribose; Salmochelin-S4-Fe-III; Salmochelin-S4; Salicin; D-Sorbitol; Sulfite; Sulfur.

Boundary reactions, extracellular space, both ways: Sucrose; Trans 4 Hydroxycinnamate; L-tartrate; Thiamin; Trimethylamine; Trimethylamine N-oxide; Toluene; Trehalose; Thiosulfate; Undecaprenyl phosphate; Xanthine.

Boundary reactions, cytosol, leaves the system: 2-Octaprenyl-6-hydroxyphenol; 5'-deoxyribose; Bis-molybdopterin guanine dinucleotide; Lipoate (protein bound); Siroheme.